One subsystem of Generic genome-scale metabolic model of Homo sapiens (jyryu3161/troppo), a genome-scale metabolic model of Homo sapiens: 39 reactions and 32 genes.

1. HMR 2472, EC 1.14.19.-
   H+ + linolenoyl-CoA + NADPH + O2 → (6Z,9Z,12Z,15Z)-octadecatetraenoyl-CoA + 2 H2O + NADP+  (cytosol)
   Genes: FADS2 or FADS1 or FADS3

2. HMR_2475, EC 2.3.1.199
   (6Z,9Z,12Z,15Z)-octadecatetraenoyl-CoA + H+ + malonyl-CoA → 3-keto-eicosa-8,11,14,17-all-cis-tetraenoyl-CoA + CO2 + CoA  (cytosol)
   Genes: ELOVL5 or ELOVL1 or ELOVL4 or ELOVL3 or ELOVL7 or ELOVL6 or ELOVL2
   Evidence: PMID 10970790, 10970790

3. HMR_2478, EC 1.1.1.330
   3-keto-eicosa-8,11,14,17-all-cis-tetraenoyl-CoA + H+ + NADPH → 3(S)-hydroxy-all-cis-8,11,14,17-eicosatetraenoyl-CoA + NADP+  (cytosol)
   Genes: HSD17B12
   Evidence: PMID 10970790, 10970790

4. HMR_2480, EC 4.2.1.134
   3(S)-hydroxy-all-cis-8,11,14,17-eicosatetraenoyl-CoA → eicosa-(2E,8Z,11Z,14Z,17Z)-pentaenoyl-CoA + H2O  (cytosol)
   Genes: HACD3 or HIGD2A or HACD1 or HACD4 or HACD2
   Evidence: PMID 10970790, 10970790

5. HMR_2482, EC 1.3.1.93
   eicosa-(2E,8Z,11Z,14Z,17Z)-pentaenoyl-CoA + H+ + NADPH → (8Z,11Z,14Z,17Z)-eicosatetraenoyl-CoA + NADP+  (cytosol)
   Genes: TECR or TECRL
   Evidence: PMID 10970790, 10970790

6. HMR 2484, EC 1.14.19.-
   (8Z,11Z,14Z,17Z)-eicosatetraenoyl-CoA + H+ + NADPH + O2 → (5Z,8Z,11Z,14Z,17Z)-eicosapentaenoyl-CoA + 2 H2O + NADP+  (cytosol)
   Genes: FADS2 or FADS1 or FADS3

7. HMR_2486, EC 2.3.1.199
   (5Z,8Z,11Z,14Z,17Z)-eicosapentaenoyl-CoA + H+ + malonyl-CoA → 3-oxo-docosa-7,10,13,16,19-all-cis-pentaenoyl-CoA + CO2 + CoA  (cytosol)
   Genes: ELOVL5 or ELOVL1 or ELOVL4 or ELOVL3 or ELOVL7 or ELOVL6 or ELOVL2
   Evidence: PMID 10970790, 10970790

8. HMR_2489, EC 1.1.1.330
   3-oxo-docosa-7,10,13,16,19-all-cis-pentaenoyl-CoA + H+ + NADPH → 3(S)-hydroxy-docosa-7,10,13,16,19-all-cis-pentaenoyl-CoA + NADP+  (cytosol)
   Genes: HSD17B12
   Evidence: PMID 10970790, 10970790

9. HMR_2491, EC 4.2.1.134
   3(S)-hydroxy-docosa-7,10,13,16,19-all-cis-pentaenoyl-CoA → 2-trans-7,10,13,16,19-all-cis-docosahexaenoyl-CoA + H2O  (cytosol)
   Genes: HACD3 or HIGD2A or HACD1 or HACD4 or HACD2
   Evidence: PMID 10970790, 10970790

10. HMR_2493, EC 1.3.1.93
   2-trans-7,10,13,16,19-all-cis-docosahexaenoyl-CoA + H+ + NADPH → (7Z,10Z,13Z,16Z,19Z)-docosapentaenoyl-CoA + NADP+  (cytosol)
   Genes: TECR or TECRL
   Evidence: PMID 10970790, 10970790

11. HMR_2497, EC 2.3.1.199
   (7Z,10Z,13Z,16Z,19Z)-docosapentaenoyl-CoA + H+ + malonyl-CoA → 3-oxo-tetracosa-9,12,15,18,21-all-cis-pentaenoyl-CoA + CO2 + CoA  (cytosol)
   Genes: ELOVL5 or ELOVL1 or ELOVL4 or ELOVL3 or ELOVL7 or ELOVL6 or ELOVL2
   Evidence: PMID 10970790, 10970790

12. HMR_2499, EC 1.1.1.330
   3-oxo-tetracosa-9,12,15,18,21-all-cis-pentaenoyl-CoA + H+ + NADPH → 3(S)-hydroxy-tetracosa-9,12,15,18,21-all-cis-pentaenoyl-CoA + NADP+  (cytosol)
   Genes: HSD17B12
   Evidence: PMID 10970790, 10970790

13. HMR_2501, EC 4.2.1.134
   3(S)-hydroxy-tetracosa-9,12,15,18,21-all-cis-pentaenoyl-CoA → 2-trans-9,12,15,18,21-all-cis-tetracosahexaenoyl-CoA + H2O  (cytosol)
   Genes: HACD3 or HIGD2A or HACD1 or HACD4 or HACD2
   Evidence: PMID 10970790, 10970790

14. HMR_2503, EC 1.3.1.93
   2-trans-9,12,15,18,21-all-cis-tetracosahexaenoyl-CoA + H+ + NADPH → (9Z,12Z,15Z,18Z,21Z)-tetracosapentaenoyl-CoA + NADP+  (cytosol)
   Genes: TECR or TECRL
   Evidence: PMID 10970790, 10970790

15. HMR_2505, EC 1.14.19.3
   (9Z,12Z,15Z,18Z,21Z)-tetracosapentaenoyl-CoA + H+ + NADH + O2 → (6Z,9Z,12Z,15Z,18Z,21Z)-tetracosahexaenoyl-CoA + 2 H2O + NAD+  (cytosol)
   Genes: FADS2 or FADS1 or FADS3

16. HMR_2515, EC 2.3.1.199
   (8Z,11Z,14Z,17Z)-eicosatetraenoyl-CoA + H+ + malonyl-CoA → 3-oxo-docosa-10,13,16,19-all-cis-tetraenoyl-CoA + CO2 + CoA  (cytosol)
   Genes: ELOVL5 or ELOVL1 or ELOVL4 or ELOVL3 or ELOVL7 or ELOVL6 or ELOVL2
   Evidence: PMID 10970790, 10970790

17. HMR_2516, EC 1.1.1.330
   3-oxo-docosa-10,13,16,19-all-cis-tetraenoyl-CoA + H+ + NADPH → 3(S)-hydroxy-docosa-10,13,16,19-all-cis-tetraenoyl-CoA + NADP+  (cytosol)
   Genes: HSD17B12
   Evidence: PMID 10970790, 10970790

18. HMR_2518, EC 4.2.1.134
   3(S)-hydroxy-docosa-10,13,16,19-all-cis-tetraenoyl-CoA → H2O + trans,cis,cis,cis,cis-2,10,13,16,19-docosapentaenoyl-CoA  (cytosol)
   Genes: HACD3 or HIGD2A or HACD1 or HACD4 or HACD2
   Evidence: PMID 10970790, 10970790

19. HMR_2520, EC 1.3.1.93
   H+ + NADPH + trans,cis,cis,cis,cis-2,10,13,16,19-docosapentaenoyl-CoA → 10,13,16,19-docosatetraenoyl-CoA + NADP+  (cytosol)
   Genes: TECR or TECRL
   Evidence: PMID 10970790, 10970790

20. HMR_2522, EC 2.3.1.199
   10,13,16,19-docosatetraenoyl-CoA + H+ + malonyl-CoA → 3-oxo-tetracosa-12,15,18,21-all-cis-tetraenoyl-CoA + CO2 + CoA  (cytosol)
   Genes: ELOVL5 or ELOVL1 or ELOVL4 or ELOVL3 or ELOVL7 or ELOVL6 or ELOVL2
   Evidence: PMID 10970790, 10970790

21. HMR_2524, EC 1.1.1.330
   3-oxo-tetracosa-12,15,18,21-all-cis-tetraenoyl-CoA + H+ + NADPH → 3(S)-hydroxy-tetracosa-12,15,18,21-all-cis-tetraenoyl-CoA + NADP+  (cytosol)
   Genes: HSD17B12
   Evidence: PMID 10970790, 10970790

22. HMR_2526, EC 4.2.1.134
   3(S)-hydroxy-tetracosa-12,15,18,21-all-cis-tetraenoyl-CoA → H2O + trans,cis,cis,cis,cis-2,12,15,18,21-tetracosapentaenoyl-CoA  (cytosol)
   Genes: HACD3 or HIGD2A or HACD1 or HACD4 or HACD2
   Evidence: PMID 10970790, 10970790

23. HMR_2528, EC 1.3.1.93
   H+ + NADPH + trans,cis,cis,cis,cis-2,12,15,18,21-tetracosapentaenoyl-CoA → 12,15,18,21-tetracosatetraenoyl-CoA + NADP+  (cytosol)
   Genes: TECR or TECRL
   Evidence: PMID 10970790, 10970790

24. Very-Long-Chain 3-Oxoacyl Coenzyme A Synthase, EC 2.3.1.199
   H+ + linolenoyl-CoA + malonyl-CoA → 3-oxoeicosa-cis,cis,cis-11,14,17-trienoyl-CoA + CO2 + CoA  (cytosol)
   Genes: ELOVL5 or ELOVL1 or ELOVL4 or ELOVL3 or ELOVL7 or ELOVL6 or ELOVL2
   Evidence: PMID 10970790, 10970790

25. Very-Long-Chain 3-Oxoacyl Coenzyme A Reductase, EC 1.1.1.330
   3-oxoeicosa-cis,cis,cis-11,14,17-trienoyl-CoA + H+ + NADPH → (3S)-hydroxy-eicosa-cis,cis,cis-11,14,17-trienoyl-CoA + NADP+  (cytosol)
   Genes: HSD17B12
   Evidence: PMID 10970790, 10970790

26. Very-Long-Chain (3R)-3-Hydroxyacyl Coenzyme A Dehydratase, EC 4.2.1.134
   (3S)-hydroxy-eicosa-cis,cis,cis-11,14,17-trienoyl-CoA → H2O + trans,cis,cis,cis-2,11,14,17-eicosatetraenoyl-CoA  (cytosol)
   Genes: HACD3 or HIGD2A or HACD1 or HACD4 or HACD2
   Evidence: PMID 10970790, 10970790

27. Very-Long-Chain Enoyl Coenzyme A Reductase, EC 1.3.1.93
   H+ + NADPH + trans,cis,cis,cis-2,11,14,17-eicosatetraenoyl-CoA → (11Z,14Z,17Z)-eicosatrienoyl-CoA + NADP+  (cytosol)
   Genes: TECR or TECRL
   Evidence: PMID 10970790, 10970790

28. Very-Long-Chain 3-Oxoacyl Coenzyme A Synthase, EC 2.3.1.199
   (11Z,14Z,17Z)-eicosatrienoyl-CoA + H+ + malonyl-CoA → 3-oxo-docosa-13,16,19-all-cis-trienoyl-CoA + CO2 + CoA  (cytosol)
   Genes: ELOVL5 or ELOVL1 or ELOVL4 or ELOVL3 or ELOVL7 or ELOVL6 or ELOVL2
   Evidence: PMID 10970790, 10970790

29. Very-Long-Chain 3-Oxoacyl Coenzyme A Reductase, EC 1.1.1.330
   3-oxo-docosa-13,16,19-all-cis-trienoyl-CoA + H+ + NADPH → 3(S)-hydroxy-docosa-13,16,19-all-cis-trienoyl-CoA + NADP+  (cytosol)
   Genes: HSD17B12
   Evidence: PMID 10970790, 10970790

30. Very-Long-Chain (3R)-3-Hydroxyacyl Coenzyme A Dehydratase, EC 4.2.1.134
   3(S)-hydroxy-docosa-13,16,19-all-cis-trienoyl-CoA → H2O + trans,cis,cis,cis-2,13,16,19-docosatetraenoyl-CoA  (cytosol)
   Genes: HACD3 or HIGD2A or HACD1 or HACD4 or HACD2
   Evidence: PMID 10970790, 10970790

31. Very-Long-Chain Enoyl Coenzyme A Reductase, EC 1.3.1.93
   H+ + NADPH + trans,cis,cis,cis-2,13,16,19-docosatetraenoyl-CoA → 13,16,19-docosatrienoyl-CoA + NADP+  (cytosol)
   Genes: TECR or TECRL
   Evidence: PMID 10970790, 10970790

32. HMR_2546, EC 1.1.1.184
   5(S)-HEPE + NADP+ ⇌ 5-oxo-EPE + H+ + NADPH  (cytosol)
   Genes: DHRS4 or CBR1 or CBR3
   Evidence: PMID 8847485

33. HMR_2548, EC 1.1.1.184
   5(S)-HEPE + NADP+ ⇌ 5-oxo-EPE + H+ + NADPH  (peroxisome)
   Genes: DHRS4 or CBR1 or CBR3
   Evidence: PMID 8847485

34. HMR_2551, EC 3.3.2.6
   H2O + leukotriene A5 ⇌ leukotriene B5  (cytosol)
   Genes: LTA4H
   Evidence: PMID 6330066, 6096400

35. HMR_2556, EC 2.3.2.2
   H2O + leukotriene C5 ⇌ glutamate + leukotriene D5  (cytosol)
   Genes: GGT5 or GGT1 or GGTLC2 or GGT7 or GGT2P or GGT6 or GGTLC3
   Evidence: PMID 6096400, 6330066

36. HMR_2559
   15(S)-HEPE + H2O ⇌ 15(S)-HpEPE + 2 H+  (cytosol)
   Evidence: PMID 11034610

37. HMR_2577
   15(R)-HEPE + H2O ⇌ 15(R)-HpEPE + 2 H+  (peroxisome)

38. HMR_2583, EC 5.3.99.3
   PGH3 ⇌ prostaglandin E3  (cytosol)
   Genes: PTGES3 or PTGES2 or PTGES
   Evidence: PMID 12234478

39. HMR_2584, EC 5.3.99.3
   PGH3 ⇌ prostaglandin E3  (nucleus)
   Genes: PTGES3 or PTGES2 or PTGES
   Evidence: PMID 12234478

Genes: FADS2, FADS1, FADS3, ELOVL5, ELOVL1, ELOVL4, ELOVL3, ELOVL7, ELOVL6, ELOVL2, HSD17B12, HACD3, HIGD2A, HACD1, HACD4, HACD2, TECR, TECRL, DHRS4, CBR1, CBR3, LTA4H, GGT5, GGT1, GGTLC2, GGT7, GGT2P, GGT6, GGTLC3, PTGES3, PTGES2, PTGES

Subsystem: Omega-3 fatty acid metabolism